Pathway: Biosynthesis of secondary metabolites - Arthrobacter sulfonylureivorans (part 1 of 2)
KEGG pathway asuf01110
Organism: Arthrobacter sulfonylureivorans (Prokaryotes > Bacteria > Actinomycetota > Arthrobacter)
The steps and any description are KEGG's general ones. This genome's genes are matched to them by orthology.
Class: Pathway map

Valine/isoleucine biosynthesis, pyruvate => valine / 2-oxobutanoate => isoleucine (module M00019, complete in this genome):
1) Pyruvate <=> (S)-2-Acetolactate. (S)-2-Acetolactate + CO2 <=> 2 Pyruvate (R00226, EC 2.2.1.6). Catalysed by acetolactate synthase I/II/III large subunit: MNQ99_08145, MNQ99_14590, MNQ99_14785, MNQ99_15515, MNQ99_17360; acetolactate synthase I/III small subunit: ilvN (MNQ99_08150).
2) (S)-2-Acetolactate <=> 3-Hydroxy-3-methyl-2-oxobutanoic acid (R05071, EC 1.1.1.86). Catalysed by ketol-acid reductoisomerase: ilvC (MNQ99_08155).
3) 3-Hydroxy-3-methyl-2-oxobutanoic acid <=> (R)-2,3-Dihydroxy-3-methylbutanoate. (R)-2,3-Dihydroxy-3-methylbutanoate + NADP+ <=> 3-Hydroxy-3-methyl-2-oxobutanoic acid + NADPH + H+ (R04440, EC 1.1.1.86). Catalysed by ketol-acid reductoisomerase: ilvC.
  Alternative to steps 2-3: (S)-2-Acetolactate => (R)-2,3-Dihydroxy-3-methylbutanoate. (R)-2,3-Dihydroxy-3-methylbutanoate + NADP+ <=> (S)-2-Acetolactate + NADPH + H+ (R04439, EC 1.1.1.86). Catalysed by ketol-acid reductoisomerase: ilvC.
4) (R)-2,3-Dihydroxy-3-methylbutanoate <=> 3-Methyl-2-oxobutanoic acid. (R)-2,3-Dihydroxy-3-methylbutanoate <=> 3-Methyl-2-oxobutanoic acid + H2O (R04441, EC 4.2.1.9). Catalysed by dihydroxy-acid dehydratase: ilvD (MNQ99_08140).
5) 3-Methyl-2-oxobutanoic acid <=> L-Valine. L-Valine + 2-Oxoglutarate <=> 3-Methyl-2-oxobutanoic acid + L-Glutamate (R01214, EC 2.6.1.42). Catalysed by branched-chain amino acid aminotransferase: MNQ99_08275.
6) New starting compound: 2-Oxobutanoate <=> (S)-2-Aceto-2-hydroxybutanoate. Pyruvate + 2-Oxobutanoate <=> (S)-2-Aceto-2-hydroxybutanoate + CO2 (R08648, EC 2.2.1.6). Catalysed by acetolactate synthase I/II/III large subunit: MNQ99_08145, MNQ99_14590, MNQ99_14785, MNQ99_15515, MNQ99_17360; acetolactate synthase I/III small subunit: ilvN.
7) (S)-2-Aceto-2-hydroxybutanoate <=> (R)-3-Hydroxy-3-methyl-2-oxopentanoate (R05069, EC 1.1.1.86). Catalysed by ketol-acid reductoisomerase: ilvC.
8) (R)-3-Hydroxy-3-methyl-2-oxopentanoate <=> (R)-2,3-Dihydroxy-3-methylpentanoate. (R)-2,3-Dihydroxy-3-methylpentanoate + NADP+ <=> (R)-3-Hydroxy-3-methyl-2-oxopentanoate + NADPH + H+ (R05068, EC 1.1.1.86). Catalysed by ketol-acid reductoisomerase: ilvC.
9) (R)-2,3-Dihydroxy-3-methylpentanoate <=> (S)-3-Methyl-2-oxopentanoic acid. (R)-2,3-Dihydroxy-3-methylpentanoate <=> (S)-3-Methyl-2-oxopentanoic acid + H2O (R05070, EC 4.2.1.9). Catalysed by dihydroxy-acid dehydratase: ilvD.
10) (S)-3-Methyl-2-oxopentanoic acid <=> L-Isoleucine. L-Isoleucine + 2-Oxoglutarate <=> (S)-3-Methyl-2-oxopentanoic acid + L-Glutamate (R02199, EC 2.6.1.42). Catalysed by branched-chain amino acid aminotransferase: MNQ99_08275.

Histidine biosynthesis, PRPP => histidine (module M00026, complete in this genome):
1) 5-Phospho-alpha-D-ribose 1-diphosphate <=> 1-(5-Phospho-D-ribosyl)-ATP. 1-(5-Phospho-D-ribosyl)-ATP + Diphosphate <=> ATP + 5-Phospho-alpha-D-ribose 1-diphosphate (R01071, EC 2.4.2.17). Catalysed by ATP phosphoribosyltransferase: hisG (MNQ99_11360).
2) 1-(5-Phospho-D-ribosyl)-ATP <=> Phosphoribosyl-AMP. 1-(5-Phospho-D-ribosyl)-ATP + H2O <=> Phosphoribosyl-AMP + Diphosphate (R04035, EC 3.6.1.31). Catalysed by phosphoribosyl-ATP pyrophosphohydrolase: MNQ99_11365.
3) Phosphoribosyl-AMP <=> 5-(5-Phospho-D-ribosylaminoformimino)-1-(5-phosphoribosyl)-imidazole-4-carboxamide. Phosphoribosyl-AMP + H2O <=> 5-(5-Phospho-D-ribosylaminoformimino)-1-(5-phosphoribosyl)-imidazole-4-carboxamide (R04037, EC 3.5.4.19). Catalysed by phosphoribosyl-AMP cyclohydrolase: hisI (MNQ99_11345).
4) 5-(5-Phospho-D-ribosylaminoformimino)-1-(5-phosphoribosyl)-imidazole-4-carboxamide <=> N-(5'-Phospho-D-1'-ribulosylformimino)-5-amino-1-(5''-phospho-D-ribosyl)-4-imidazolecarboxamide (R04640, EC 5.3.1.16). Catalysed by phosphoribosyl isomerase A: priA (MNQ99_12430).
5) N-(5'-Phospho-D-1'-ribulosylformimino)-5-amino-1-(5''-phospho-D-ribosyl)-4-imidazolecarboxamide <=> D-erythro-1-(Imidazol-4-yl)glycerol 3-phosphate. N-(5'-Phospho-D-1'-ribulosylformimino)-5-amino-1-(5''-phospho-D-ribosyl)-4-imidazolecarboxamide + L-Glutamine <=> D-erythro-1-(Imidazol-4-yl)glycerol 3-phosphate + 1-(5'-Phosphoribosyl)-5-amino-4-imidazolecarboxamide + L-Glutamate (R04558, EC 4.3.2.10). Catalysed by imidazole glycerol-phosphate synthase subunit HisF: hisF (MNQ99_11355); imidazole glycerol-phosphate synthase subunit HisH: hisH (MNQ99_12440).
6) D-erythro-1-(Imidazol-4-yl)glycerol 3-phosphate <=> 3-(Imidazol-4-yl)-2-oxopropyl phosphate. D-erythro-1-(Imidazol-4-yl)glycerol 3-phosphate <=> 3-(Imidazol-4-yl)-2-oxopropyl phosphate + H2O (R03457, EC 4.2.1.19). Catalysed by imidazoleglycerol-phosphate dehydratase: hisB (MNQ99_12445).
7) 3-(Imidazol-4-yl)-2-oxopropyl phosphate <=> L-Histidinol phosphate. L-Histidinol phosphate + 2-Oxoglutarate <=> 3-(Imidazol-4-yl)-2-oxopropyl phosphate + L-Glutamate (R03243, EC 2.6.1.9). Catalysed by histidinol-phosphate aminotransferase: MNQ99_01905, MNQ99_12450.
8) L-Histidinol phosphate <=> L-Histidinol. L-Histidinol phosphate + H2O <=> L-Histidinol + Orthophosphate (R03013, EC 3.1.3.15). Catalysed by histidinol-phosphatase: hisN (MNQ99_07435).
9) L-Histidinol <=> L-Histidinal. L-Histidinol + NAD+ <=> L-Histidinal + NADH + H+ (R03012, EC 1.1.1.23). Catalysed by histidinol dehydrogenase: hisD (MNQ99_11925).
10) L-Histidinal <=> L-Histidine. L-Histidinal + H2O + NAD+ <=> L-Histidine + NADH + H+ (R01163, EC 1.1.1.23). Catalysed by histidinol dehydrogenase: hisD.

C5 isoprenoid biosynthesis, non-mevalonate pathway (module M00096, complete in this genome):
1) D-Glyceraldehyde 3-phosphate + Pyruvate <=> 1-Deoxy-D-xylulose 5-phosphate. Pyruvate + D-Glyceraldehyde 3-phosphate <=> 1-Deoxy-D-xylulose 5-phosphate + CO2 (R05636, EC 2.2.1.7). Catalysed by 1-deoxy-D-xylulose-5-phosphate synthase: dxs (MNQ99_11615).
2) 1-Deoxy-D-xylulose 5-phosphate <=> 2-C-Methyl-D-erythritol 4-phosphate. 2-C-Methyl-D-erythritol 4-phosphate + NADP+ <=> 1-Deoxy-D-xylulose 5-phosphate + NADPH + H+ (R05688, EC 1.1.1.267). Catalysed by 1-deoxy-D-xylulose-5-phosphate reductoisomerase: dxr (MNQ99_12730).
3) 2-C-Methyl-D-erythritol 4-phosphate <=> 4-(Cytidine 5'-diphospho)-2-C-methyl-D-erythritol. 2-C-Methyl-D-erythritol 4-phosphate + CTP <=> 4-(Cytidine 5'-diphospho)-2-C-methyl-D-erythritol + Diphosphate (R05633, EC 2.7.7.60). Catalysed by 2-C-methyl-D-erythritol 4-phosphate cytidylyltransferase: ispD (MNQ99_16065).
4) 4-(Cytidine 5'-diphospho)-2-C-methyl-D-erythritol <=> 2-Phospho-4-(cytidine 5'-diphospho)-2-C-methyl-D-erythritol. 4-(Cytidine 5'-diphospho)-2-C-methyl-D-erythritol + ATP <=> 2-Phospho-4-(cytidine 5'-diphospho)-2-C-methyl-D-erythritol + ADP (R05634, EC 2.7.1.148). Catalysed by 4-diphosphocytidyl-2-C-methyl-D-erythritol kinase: MNQ99_13655.
5) 2-Phospho-4-(cytidine 5'-diphospho)-2-C-methyl-D-erythritol <=> 2-C-Methyl-D-erythritol 2,4-cyclodiphosphate. 2-Phospho-4-(cytidine 5'-diphospho)-2-C-methyl-D-erythritol <=> 2-C-Methyl-D-erythritol 2,4-cyclodiphosphate + CMP (R05637, EC 4.6.1.12). Catalysed by 2-C-methyl-D-erythritol 2,4-cyclodiphosphate synthase: ispF (MNQ99_16060).
6) 2-C-Methyl-D-erythritol 2,4-cyclodiphosphate <=> 1-Hydroxy-2-methyl-2-butenyl 4-diphosphate. 2-C-Methyl-D-erythritol 2,4-cyclodiphosphate + 2 Reduced ferredoxin <=> 1-Hydroxy-2-methyl-2-butenyl 4-diphosphate + H2O + 2 Oxidized ferredoxin (R08689, EC 1.17.7.1). Catalysed by (E)-4-hydroxy-3-methylbut-2-enyl-diphosphate synthase: ispG (MNQ99_12710). Alternatively: 1-Hydroxy-2-methyl-2-butenyl 4-diphosphate + H2O + Oxidized flavodoxin <=> 2-C-Methyl-D-erythritol 2,4-cyclodiphosphate + Reduced flavodoxin (R10859, EC 1.17.7.3). Catalysed by (E)-4-hydroxy-3-methylbut-2-enyl-diphosphate synthase: ispG.
7) 1-Hydroxy-2-methyl-2-butenyl 4-diphosphate <=> Isopentenyl diphosphate. 1-Hydroxy-2-methyl-2-butenyl 4-diphosphate + 2 Reduced ferredoxin + 2 H+ <=> Isopentenyl diphosphate + 2 Oxidized ferredoxin + H2O (R05884, EC 1.17.7.4). Catalysed by 4-hydroxy-3-methylbut-2-en-1-yl diphosphate reductase: MNQ99_06035.
8) Isopentenyl diphosphate <=> Dimethylallyl diphosphate (R01123, EC 5.3.3.2). Catalysed by isopentenyl-diphosphate Delta-isomerase: idi (MNQ99_14660).

Threonine biosynthesis, aspartate => homoserine => threonine (module M00018, complete in this genome):
1) L-Aspartate <=> 4-Phospho-L-aspartate. ATP + L-Aspartate <=> ADP + 4-Phospho-L-aspartate (R00480, EC 2.7.2.4). Catalysed by aspartate kinase: MNQ99_17915.
2) 4-Phospho-L-aspartate <=> L-Aspartate 4-semialdehyde. L-Aspartate 4-semialdehyde + Orthophosphate + NADP+ <=> 4-Phospho-L-aspartate + NADPH + H+ (R02291, EC 1.2.1.11). Catalysed by aspartate-semialdehyde dehydrogenase: asd (MNQ99_04940).
3) L-Aspartate 4-semialdehyde <=> L-Homoserine. L-Homoserine + NAD+ <=> L-Aspartate 4-semialdehyde + NADH + H+ (R01773, EC 1.1.1.3). Catalysed by homoserine dehydrogenase: MNQ99_07590. Alternatively: L-Homoserine + NADP+ <=> L-Aspartate 4-semialdehyde + NADPH + H+ (R01775, EC 1.1.1.3). Catalysed by homoserine dehydrogenase: MNQ99_07590.
4) L-Homoserine <=> O-Phospho-L-homoserine. ATP + L-Homoserine <=> ADP + O-Phospho-L-homoserine (R01771, EC 2.7.1.39). Catalysed by homoserine kinase: thrB (MNQ99_07600).
5) O-Phospho-L-homoserine <=> L-Threonine. O-Phospho-L-homoserine + H2O <=> L-Threonine + Orthophosphate (R01466, EC 4.2.3.1). Catalysed by threonine synthase: thrC (MNQ99_07595).

Pantothenate biosynthesis, valine/L-aspartate => pantothenate (module M00119, complete in this genome):
1) L-Valine <=> 3-Methyl-2-oxobutanoic acid. Reaction R01214 (MNQ99_08275), as in step 5 of module M00019.
2) 3-Methyl-2-oxobutanoic acid <=> 2-Dehydropantoate. 5,10-Methylenetetrahydrofolate + 3-Methyl-2-oxobutanoic acid + H2O <=> Tetrahydrofolate + 2-Dehydropantoate (R01226, EC 2.1.2.11). Catalysed by 3-methyl-2-oxobutanoate hydroxymethyltransferase: panB (MNQ99_11900).
3) 2-Dehydropantoate <=> (R)-Pantoate. (R)-Pantoate + NADP+ <=> 2-Dehydropantoate + NADPH + H+ (R02472, EC 1.1.1.169). Catalysed by 2-dehydropantoate 2-reductase: MNQ99_01175.
4) New starting compound: L-Aspartate <=> beta-Alanine. L-Aspartate <=> beta-Alanine + CO2 (R00489, EC 4.1.1.11, 4.1.1.15). Catalysed by aspartate 1-decarboxylase: MNQ99_03780; glutamate decarboxylase: MNQ99_10395.
5) (R)-Pantoate + beta-Alanine <=> Pantothenate. ATP + (R)-Pantoate + beta-Alanine <=> AMP + Diphosphate + Pantothenate (R02473, EC 6.3.2.1). Catalysed by pantoate--beta-alanine ligase: panC (MNQ99_00510).

Leucine biosynthesis, 2-oxoisovalerate => 2-oxoisocaproate (module M00432, complete in this genome):
1) 3-Methyl-2-oxobutanoic acid + Acetyl-CoA <=> alpha-Isopropylmalate. alpha-Isopropylmalate + CoA <=> Acetyl-CoA + 3-Methyl-2-oxobutanoic acid + H2O (R01213, EC 2.3.3.13). Catalysed by 2-isopropylmalate synthase: leuA (MNQ99_10230).
2) alpha-Isopropylmalate <=> (2R,3S)-3-Isopropylmalate. alpha-Isopropylmalate <=> 2-Isopropylmaleate + H2O (R03968, EC 4.2.1.33). Catalysed by 3-isopropylmalate/(R)-2-methylmalate dehydratase large subunit: leuC (MNQ99_08355); 3-isopropylmalate/(R)-2-methylmalate dehydratase small subunit: leuD (MNQ99_08360). Then: (2R,3S)-3-Isopropylmalate <=> 2-Isopropylmaleate + H2O (R04001, EC 4.2.1.33). Catalysed by 3-isopropylmalate/(R)-2-methylmalate dehydratase large subunit: leuC; 3-isopropylmalate/(R)-2-methylmalate dehydratase small subunit: leuD.
3) (2R,3S)-3-Isopropylmalate => 4-Methyl-2-oxopentanoate. (2R,3S)-3-Isopropylmalate + NAD+ <=> (2S)-2-Isopropyl-3-oxosuccinate + NADH + H+ (R04426, EC 1.1.1.85). Catalysed by 3-isopropylmalate dehydrogenase: MNQ99_08270. Then: 4-Methyl-2-oxopentanoate + CO2 <=> (2S)-2-Isopropyl-3-oxosuccinate (R01652). Non-enzymatic.

dTDP-L-Rha biosynthesis, Glc-1P => dTDP-L-Rha (module M00793, complete in this genome):
1) D-Glucose 1-phosphate <=> dTDP-glucose. dTTP + D-Glucose 1-phosphate <=> Diphosphate + dTDP-glucose (R02328, EC 2.7.7.24). Catalysed by glucose-1-phosphate thymidylyltransferase: rfbA (MNQ99_13465).
2) dTDP-glucose <=> dTDP-4-oxo-6-deoxy-D-glucose. dTDP-glucose <=> dTDP-4-oxo-6-deoxy-D-glucose + H2O (R06513, EC 4.2.1.46). Catalysed by dTDP-glucose 4,6-dehydratase: rfbB (MNQ99_13470).
3) dTDP-4-oxo-6-deoxy-D-glucose <=> dTDP-4-dehydro-beta-L-rhamnose (R06514, EC 5.1.3.13). Catalysed by dTDP-4-dehydrorhamnose 3,5-epimerase/reductase: MNQ99_13475.
4) dTDP-4-dehydro-beta-L-rhamnose <=> dTDP-L-rhamnose. dTDP-L-rhamnose + NADP+ <=> dTDP-4-dehydro-beta-L-rhamnose + NADPH + H+ (R02777, EC 1.1.1.133). Catalysed by dTDP-4-dehydrorhamnose 3,5-epimerase/reductase: MNQ99_13475.

C10-C20 isoprenoid biosynthesis, bacteria (module M00364, complete in this genome):
1) Dimethylallyl diphosphate + Isopentenyl diphosphate <=> Geranyl diphosphate. Dimethylallyl diphosphate + Isopentenyl diphosphate <=> Diphosphate + Geranyl diphosphate (R01658, EC 2.5.1.1). Catalysed by geranylgeranyl diphosphate synthase, type I: MNQ99_12045; geranylgeranyl diphosphate synthase, type II: MNQ99_14920.
2) Geranyl diphosphate + Isopentenyl diphosphate <=> trans,trans-Farnesyl diphosphate. Geranyl diphosphate + Isopentenyl diphosphate <=> Diphosphate + trans,trans-Farnesyl diphosphate (R02003, EC 2.5.1.10). Catalysed by geranylgeranyl diphosphate synthase, type I: MNQ99_12045; geranylgeranyl diphosphate synthase, type II: MNQ99_14920.
3) trans,trans-Farnesyl diphosphate + Isopentenyl diphosphate <=> Geranylgeranyl diphosphate. trans,trans-Farnesyl diphosphate + Isopentenyl diphosphate <=> Diphosphate + Geranylgeranyl diphosphate (R02061, EC 2.5.1.29). Catalysed by geranylgeranyl diphosphate synthase, type I: MNQ99_12045; geranylgeranyl diphosphate synthase, type II: MNQ99_14920.

Cysteine biosynthesis, serine => cysteine (module M00021, complete in this genome):
1) L-Serine <=> O-Acetyl-L-serine. L-Serine + Acetyl-CoA <=> O-Acetyl-L-serine + CoA (R00586, EC 2.3.1.30). Catalysed by serine O-acetyltransferase: cysE (MNQ99_08885).
2) O-Acetyl-L-serine + Hydrogen sulfide <=> L-Cysteine. O-Acetyl-L-serine + Hydrogen sulfide <=> L-Cysteine + Acetate (R00897, EC 2.5.1.47). Catalysed by cysteine synthase: cysK (MNQ99_08890).

Heme biosynthesis, plants and bacteria, glutamate => heme (module M00121, partly present):
1) L-Glutamate <=> L-Glutamyl-tRNA(Glu). tRNA(Glu) + L-Glutamate + ATP <=> L-Glutamyl-tRNA(Glu) + Diphosphate + AMP (R05578, EC 6.1.1.17). Catalysed by glutamyl-tRNA synthetase: gluQRS (MNQ99_02000), gltX (MNQ99_08315).
2) L-Glutamyl-tRNA(Glu) <=> (S)-4-Amino-5-oxopentanoate. L-Glutamyl-tRNA(Glu) + NADPH + H+ <=> (S)-4-Amino-5-oxopentanoate + tRNA(Glu) + NADP+ (R04109, EC 1.2.1.70). Catalysed by glutamyl-tRNA reductase: MNQ99_06590.
3) (S)-4-Amino-5-oxopentanoate <=> 5-Aminolevulinate. 5-Aminolevulinate <=> (S)-4-Amino-5-oxopentanoate (R02272, EC 5.4.3.8). Catalysed by glutamate-1-semialdehyde 2,1-aminomutase: MNQ99_03690, MNQ99_06100, hemL (MNQ99_06630).
4) 5-Aminolevulinate <=> Porphobilinogen. 2 5-Aminolevulinate <=> Porphobilinogen + 2 H2O (R00036, EC 4.2.1.24). Catalysed by porphobilinogen synthase: hemB (MNQ99_06625).
5) Porphobilinogen <=> Hydroxymethylbilane. 4 Porphobilinogen + H2O <=> Hydroxymethylbilane + 4 Ammonia (R00084, EC 2.5.1.61). Catalysed by hydroxymethylbilane synthase: hemC (MNQ99_06615).
6) Hydroxymethylbilane <=> Uroporphyrinogen III. Hydroxymethylbilane <=> Uroporphyrinogen III + H2O (R03165, EC 4.2.1.75). Catalysed by uroporphyrinogen III methyltransferase / synthase: MNQ99_06620.
7) Uroporphyrinogen III <=> Coproporphyrinogen III. Uroporphyrinogen III <=> Coproporphyrinogen III + 4 CO2 (R03197, EC 4.1.1.37). Catalysed by uroporphyrinogen decarboxylase: hemE (MNQ99_06595).
8) Coproporphyrinogen III <=> Protoporphyrinogen IX. Reaction R03220 or R06895. No gene is listed for this step.
9) Protoporphyrinogen IX <=> Protoporphyrin. Protoporphyrinogen IX + 3 Oxygen <=> Protoporphyrin + 3 Hydrogen peroxide (R03222, EC 1.3.3.4). Catalysed by protoporphyrinogen/coproporphyrinogen III oxidase: hemG (MNQ99_06600). Alternatively: Protoporphyrinogen IX + 3 Quinone <=> Protoporphyrin + 3 Hydroquinone (R09489, EC 1.3.5.3). Catalysed by menaquinone-dependent protoporphyrinogen oxidase: MNQ99_15155.
10) Protoporphyrin <=> Heme. Protoporphyrin + Fe2+ <=> Heme + 2 H+ (R00310, EC 4.98.1.1). Catalysed by protoporphyrin/coproporphyrin ferrochelatase: MNQ99_06610.

Riboflavin biosynthesis, plants and bacteria, GTP => riboflavin/FMN/FAD (module M00125, partly present):
1) GTP <=> 2,5-Diamino-6-(5-phospho-D-ribosylamino)pyrimidin-4(3H)-one. GTP + 4 H2O <=> Formate + 2,5-Diamino-6-(5-phospho-D-ribosylamino)pyrimidin-4(3H)-one + 2 Orthophosphate (R00425, EC 3.5.4.25). Catalysed by GTP cyclohydrolase II: ribA (MNQ99_11375); 3,4-dihydroxy 2-butanone 4-phosphate synthase / GTP cyclohydrolase II: ribB (MNQ99_11380).
2) 2,5-Diamino-6-(5-phospho-D-ribosylamino)pyrimidin-4(3H)-one <=> 5-Amino-6-(5'-phosphoribosylamino)uracil. 2,5-Diamino-6-(5-phospho-D-ribosylamino)pyrimidin-4(3H)-one + H2O <=> 5-Amino-6-(5'-phosphoribosylamino)uracil + Ammonia (R03459, EC 3.5.4.26). Catalysed by diaminohydroxyphosphoribosylaminopyrimidine deaminase / 5-amino-6-(5-phosphoribosylamino)uracil reductase: ribD (MNQ99_11390).
3) 5-Amino-6-(5'-phosphoribosylamino)uracil <=> 5-Amino-6-(5'-phospho-D-ribitylamino)uracil. 5-Amino-6-(5'-phospho-D-ribitylamino)uracil + NADP+ <=> 5-Amino-6-(5'-phosphoribosylamino)uracil + NADPH + H+ (R03458, EC 1.1.1.193). Catalysed by diaminohydroxyphosphoribosylaminopyrimidine deaminase / 5-amino-6-(5-phosphoribosylamino)uracil reductase: ribD.
4) 5-Amino-6-(5'-phospho-D-ribitylamino)uracil <=> 5-Amino-6-(1-D-ribitylamino)uracil. Reaction R07280. No gene is listed for this step.
5) New starting compound: D-Ribulose 5-phosphate <=> L-3,4-Dihydroxybutan-2-one 4-phosphate. D-Ribulose 5-phosphate <=> L-3,4-Dihydroxybutan-2-one 4-phosphate + Formate (R07281, EC 4.1.99.12). Catalysed by 3,4-dihydroxy 2-butanone 4-phosphate synthase: ribB.
6) 5-Amino-6-(1-D-ribitylamino)uracil + L-3,4-Dihydroxybutan-2-one 4-phosphate <=> 6,7-Dimethyl-8-(D-ribityl)lumazine. 5-Amino-6-(1-D-ribitylamino)uracil + L-3,4-Dihydroxybutan-2-one 4-phosphate <=> 6,7-Dimethyl-8-(D-ribityl)lumazine + 2 H2O + Orthophosphate (R04457, EC 2.5.1.78). Catalysed by 6,7-dimethyl-8-ribityllumazine synthase: ribH (MNQ99_11370).
7) 6,7-Dimethyl-8-(D-ribityl)lumazine <=> Riboflavin. 2 6,7-Dimethyl-8-(D-ribityl)lumazine <=> Riboflavin + 5-Amino-6-(1-D-ribitylamino)uracil (R00066, EC 2.5.1.9). Catalysed by riboflavin synthase: MNQ99_11385.
8) Riboflavin <=> FMN. ATP + Riboflavin <=> ADP + FMN (R00549, EC 2.7.1.26). Catalysed by riboflavin kinase / FMN adenylyltransferase: MNQ99_12635.
9) FMN <=> FAD. ATP + FMN <=> Diphosphate + FAD (R00161, EC 2.7.7.2). Catalysed by riboflavin kinase / FMN adenylyltransferase: MNQ99_12635.

Lysine biosynthesis, DAP aminotransferase pathway, aspartate => lysine (module M00527, partly present):
1) L-Aspartate <=> 4-Phospho-L-aspartate. Reaction R00480 (MNQ99_17915), as in step 1 of module M00018.
2) 4-Phospho-L-aspartate <=> L-Aspartate 4-semialdehyde. Reaction R02291 (asd), as in step 2 of module M00018.
3) L-Aspartate 4-semialdehyde <=> (2S,4S)-4-Hydroxy-2,3,4,5-tetrahydrodipicolinate. L-Aspartate 4-semialdehyde + Pyruvate <=> (2S,4S)-4-Hydroxy-2,3,4,5-tetrahydrodipicolinate + H2O (R10147, EC 4.3.3.7). Catalysed by 4-hydroxy-tetrahydrodipicolinate synthase: MNQ99_10935, dapA (MNQ99_12545), MNQ99_17630.
4) (2S,4S)-4-Hydroxy-2,3,4,5-tetrahydrodipicolinate <=> 2,3,4,5-Tetrahydrodipicolinate. 2,3,4,5-Tetrahydrodipicolinate + NAD+ + H2O <=> (2S,4S)-4-Hydroxy-2,3,4,5-tetrahydrodipicolinate + NADH + H+ (R04198, EC 1.17.1.8). Catalysed by 4-hydroxy-tetrahydrodipicolinate reductase: dapB (MNQ99_12565). Alternatively: 2,3,4,5-Tetrahydrodipicolinate + NADP+ + H2O <=> (2S,4S)-4-Hydroxy-2,3,4,5-tetrahydrodipicolinate + NADPH + H+ (R04199, EC 1.17.1.8). Catalysed by 4-hydroxy-tetrahydrodipicolinate reductase: dapB.
5) 2,3,4,5-Tetrahydrodipicolinate <=> LL-2,6-Diaminoheptanedioate. Reaction R07613. No gene is listed for this step.
6) LL-2,6-Diaminoheptanedioate <=> meso-2,6-Diaminoheptanedioate (R02735, EC 5.1.1.7). Catalysed by diaminopimelate epimerase: dapF (MNQ99_12480).
7) meso-2,6-Diaminoheptanedioate <=> L-Lysine. meso-2,6-Diaminoheptanedioate <=> L-Lysine + CO2 (R00451, EC 4.1.1.20). Catalysed by diaminopimelate decarboxylase: MNQ99_07585.

Menaquinone biosynthesis, chorismate (+ polyprenyl-PP) => menaquinol (module M00116, partly present):
1) Chorismate <=> Isochorismate (R01717, EC 5.4.4.2). Catalysed by isochorismate synthase: MNQ99_04590.
2) Isochorismate <=> 2-Succinyl-5-enolpyruvyl-6-hydroxy-3-cyclohexene-1-carboxylate. Isochorismate + 2-Oxoglutarate <=> 2-Succinyl-5-enolpyruvyl-6-hydroxy-3-cyclohexene-1-carboxylate + CO2 (R08165, EC 2.2.1.9). Catalysed by 2-succinyl-5-enolpyruvyl-6-hydroxy-3-cyclohexene-1-carboxylate synthase: MNQ99_04570.
3) 2-Succinyl-5-enolpyruvyl-6-hydroxy-3-cyclohexene-1-carboxylate <=> (1R,6R)-6-Hydroxy-2-succinylcyclohexa-2,4-diene-1-carboxylate. Reaction R08166. No gene is listed for this step.
4) (1R,6R)-6-Hydroxy-2-succinylcyclohexa-2,4-diene-1-carboxylate <=> 2-Succinylbenzoate. 2-Succinylbenzoate + H2O <=> (1R,6R)-6-Hydroxy-2-succinylcyclohexa-2,4-diene-1-carboxylate (R04031, EC 4.2.1.113). Catalysed by o-succinylbenzoate synthase: MNQ99_04550.
5) 2-Succinylbenzoate <=> 2-Succinylbenzoyl-CoA. ATP + 2-Succinylbenzoate + CoA <=> AMP + Diphosphate + 2-Succinylbenzoyl-CoA (R04030, EC 6.2.1.26). Catalysed by o-succinylbenzoate---CoA ligase: MNQ99_04365.
6) 2-Succinylbenzoyl-CoA <=> 1,4-Dihydroxy-2-naphthoyl-CoA. 2-Succinylbenzoyl-CoA <=> 1,4-Dihydroxy-2-naphthoyl-CoA + H2O (R07263, EC 4.1.3.36). Catalysed by naphthoate synthase: MNQ99_04370.
7) 1,4-Dihydroxy-2-naphthoyl-CoA <=> 1,4-Dihydroxy-2-naphthoate. Reaction R07262. No gene is listed for this step.
8) 1,4-Dihydroxy-2-naphthoate + all-trans-Polyprenyl diphosphate <=> Demethylmenaquinol. all-trans-Polyprenyl diphosphate + 1,4-Dihydroxy-2-naphthoate <=> Demethylmenaquinol + Diphosphate + CO2 (R10757, EC 2.5.1.74). Catalysed by 1,4-dihydroxy-2-naphthoate polyprenyltransferase: MNQ99_04360.
9) Demethylmenaquinol <=> Menaquinol. Demethylmenaquinol + S-Adenosyl-L-methionine <=> Menaquinol + S-Adenosyl-L-homocysteine (R09736, EC 2.1.1.163). Catalysed by demethylmenaquinone methyltransferase / 2-methoxy-6-polyprenyl-1,4-benzoquinol methylase: MNQ99_04595.

Shikimate pathway, phosphoenolpyruvate + erythrose-4P => chorismate (module M00022, partly present):
1) Phosphoenolpyruvate + D-Erythrose 4-phosphate <=> 2-Dehydro-3-deoxy-D-arabino-heptonate 7-phosphate. Phosphoenolpyruvate + D-Erythrose 4-phosphate + H2O <=> 2-Dehydro-3-deoxy-D-arabino-heptonate 7-phosphate + Orthophosphate (R01826, EC 2.5.1.54). Catalysed by 3-deoxy-7-phosphoheptulonate synthase: MNQ99_04285, MNQ99_12065.
2) 2-Dehydro-3-deoxy-D-arabino-heptonate 7-phosphate <=> 3-Dehydroquinate. 2-Dehydro-3-deoxy-D-arabino-heptonate 7-phosphate <=> 3-Dehydroquinate + Orthophosphate (R03083, EC 4.2.3.4). Catalysed by 3-dehydroquinate synthase: aroB (MNQ99_09985).
3) 3-Dehydroquinate <=> 3-Dehydroshikimate. 3-Dehydroquinate <=> 3-Dehydroshikimate + H2O (R03084, EC 4.2.1.10). Catalysed by 3-dehydroquinate dehydratase II: aroQ (MNQ99_04135).
4) 3-Dehydroshikimate <=> Shikimate. Reaction R02413. No gene is listed for this step.
5) Shikimate <=> Shikimate 3-phosphate. ATP + Shikimate <=> ADP + Shikimate 3-phosphate (R02412, EC 2.7.1.71). Catalysed by shikimate kinase: MNQ99_09980.
6) Shikimate 3-phosphate <=> 5-O-(1-Carboxyvinyl)-3-phosphoshikimate. Phosphoenolpyruvate + Shikimate 3-phosphate <=> Orthophosphate + 5-O-(1-Carboxyvinyl)-3-phosphoshikimate (R03460, EC 2.5.1.19). Catalysed by 3-phosphoshikimate 1-carboxyvinyltransferase: aroA (MNQ99_07445).
7) 5-O-(1-Carboxyvinyl)-3-phosphoshikimate <=> Chorismate. 5-O-(1-Carboxyvinyl)-3-phosphoshikimate <=> Chorismate + Orthophosphate (R01714, EC 4.2.3.5). Catalysed by chorismate synthase: aroC (MNQ99_09975).

Tryptophan biosynthesis, chorismate => tryptophan (module M00023, partly present):
1) Chorismate <=> Anthranilate. Chorismate + Ammonia <=> Anthranilate + Pyruvate + H2O (R00985, EC 4.1.3.27). Catalysed by anthranilate synthase component I: MNQ99_11340. Alternatively: Chorismate + L-Glutamine <=> Anthranilate + Pyruvate + L-Glutamate (R00986, EC 4.1.3.27). Catalysed by anthranilate synthase component I: MNQ99_11340.
2) Anthranilate <=> N-(5-Phospho-D-ribosyl)anthranilate. N-(5-Phospho-D-ribosyl)anthranilate + Diphosphate <=> Anthranilate + 5-Phospho-alpha-D-ribose 1-diphosphate (R01073, EC 2.4.2.18). Catalysed by anthranilate phosphoribosyltransferase: trpD (MNQ99_10320).
3) N-(5-Phospho-D-ribosyl)anthranilate <=> 1-(2-Carboxyphenylamino)-1-deoxy-D-ribulose 5-phosphate (R03509, EC 5.3.1.24). Catalysed by phosphoribosylanthranilate isomerase: MNQ99_14950; phosphoribosyl isomerase A: priA.
4) 1-(2-Carboxyphenylamino)-1-deoxy-D-ribulose 5-phosphate <=> Indoleglycerol phosphate. 1-(2-Carboxyphenylamino)-1-deoxy-D-ribulose 5-phosphate <=> Indoleglycerol phosphate + CO2 + H2O (R03508, EC 4.1.1.48). Catalysed by indole-3-glycerol phosphate synthase: trpC (MNQ99_11325).
5) Indoleglycerol phosphate <=> L-Tryptophan. L-Serine + Indoleglycerol phosphate <=> L-Tryptophan + D-Glyceraldehyde 3-phosphate + H2O (R02722, EC 4.2.1.20). Catalysed by tryptophan synthase alpha chain: trpA (MNQ99_11315); tryptophan synthase beta chain: trpB (MNQ99_11320).

Glyoxylate cycle (module M00012, partly present):
1) Acetyl-CoA + Oxaloacetate <=> Citrate. Citrate + CoA <=> Acetyl-CoA + H2O + Oxaloacetate (R00351, EC 2.3.3.1, 2.3.3.5). Catalysed by citrate synthase: MNQ99_06420, MNQ99_17475, MNQ99_17515; 2-methylcitrate synthase: MNQ99_12200.
2) Citrate <=> cis-Aconitate. Citrate <=> cis-Aconitate + H2O (R01325, EC 4.2.1.3). Catalysed by aconitate hydratase A / 2-methylisocitrate dehydratase: MNQ99_11625, acnA (MNQ99_17525).
3) cis-Aconitate <=> Isocitrate. Isocitrate <=> cis-Aconitate + H2O (R01900, EC 4.2.1.3). Catalysed by aconitate hydratase A / 2-methylisocitrate dehydratase: MNQ99_11625, acnA.
4) Isocitrate <=> Glyoxylate. Isocitrate <=> Succinate + Glyoxylate (R00479, EC 4.1.3.1). Catalysed by isocitrate/methylisocitrate lyase: aceA (MNQ99_17405).
5) Acetyl-CoA + Glyoxylate <=> (S)-Malate. (S)-Malate + CoA <=> Acetyl-CoA + H2O + Glyoxylate (R00472, EC 2.3.3.9). Catalysed by malate synthase: aceB (MNQ99_01650), aceB (MNQ99_17410).
6) (S)-Malate <=> Oxaloacetate. Reaction R00342. No gene is listed for this step.

Ornithine-ammonia cycle (module M00978, partly present):
1) Ammonia <=> L-Glutamine. ATP + L-Glutamate + Ammonia <=> ADP + Orthophosphate + L-Glutamine (R00253, EC 6.3.1.2). Catalysed by glutamine synthetase: glnA (MNQ99_11875), MNQ99_11895, MNQ99_14715.
2) L-Glutamine <=> Carbamoyl phosphate. 2 ATP + L-Glutamine + HCO3- + H2O <=> 2 ADP + Orthophosphate + L-Glutamate + Carbamoyl phosphate (R00575, EC 6.3.5.5). Catalysed by carbamoyl-phosphate synthase large subunit: carB (MNQ99_10025); carbamoyl-phosphate synthase small subunit: carA (MNQ99_10020).
3) Carbamoyl phosphate <=> L-Citrulline. Carbamoyl phosphate + L-Ornithine <=> Orthophosphate + L-Citrulline (R01398, EC 2.1.3.3). Catalysed by ornithine carbamoyltransferase: argF (MNQ99_12315).
4) L-Citrulline <=> N-(L-Arginino)succinate. ATP + L-Citrulline + L-Aspartate <=> AMP + Diphosphate + N-(L-Arginino)succinate (R01954, EC 6.3.4.5). Catalysed by argininosuccinate synthase: argG (MNQ99_11595).
5) N-(L-Arginino)succinate <=> L-Arginine. N-(L-Arginino)succinate <=> Fumarate + L-Arginine (R01086, EC 4.3.2.1). Catalysed by argininosuccinate lyase: argH (MNQ99_12305).
6) L-Arginine <=> CO2 + Ammonia. Reaction R13308. No gene is listed for this step.

Trehalose biosynthesis, D-glucose-1P => trehalose (module M00565, partly present):
1) D-Glucose 1-phosphate <=> ADP-glucose. Reaction R00948. No gene is listed for this step.
2) ADP-glucose <=> Amylose. Reaction R02421. No gene is listed for this step.
3) Amylose <=> Starch (R02110, EC 2.4.1.18). Catalysed by 1,4-alpha-glucan branching enzyme: glgB (MNQ99_16005).
4) Starch <=> Maltodextrin. Starch + n H2O <=> (n+1) Maltodextrin (R11261, EC 3.2.1.68). Catalysed by isoamylase: glgX (MNQ99_05635), glgX (MNQ99_16045).
5) Maltodextrin <=> 1-alpha-D-[(1->4)-alpha-D-Glucosyl](n-1)-alpha-D-glucopyranoside (R01824, EC 5.4.99.15). Catalysed by (1->4)-alpha-D-glucan 1-alpha-D-glucosylmutase: treY (MNQ99_05640).
6) 1-alpha-D-[(1->4)-alpha-D-Glucosyl](n-1)-alpha-D-glucopyranoside <=> alpha,alpha-Trehalose. 1-alpha-D-[(1->4)-alpha-D-Glucosyl](n-1)-alpha-D-glucopyranoside + H2O <=> alpha,alpha-Trehalose + Maltodextrin (R11256, EC 3.2.1.141). Catalysed by maltooligosyltrehalose trehalohydrolase: treZ (MNQ99_05645).

Phenylalanine biosynthesis, chorismate => phenylpyruvate => phenylalanine (module M00024, partly present):
1) Chorismate <=> Prephenate (R01715, EC 5.4.99.5). Catalysed by chorismate mutase: MNQ99_06805.
2) Prephenate <=> Phenylpyruvate. Prephenate <=> Phenylpyruvate + H2O + CO2 (R01373, EC 4.2.1.51). Catalysed by prephenate dehydratase: pheA (MNQ99_00625), MNQ99_03200.
3) Phenylpyruvate <=> L-Phenylalanine. L-Phenylalanine + 2-Oxoglutarate <=> Phenylpyruvate + L-Glutamate (R00694, EC 2.6.1.1, 2.6.1.9). Catalysed by aspartate aminotransferase: MNQ99_05040; histidinol-phosphate aminotransferase: MNQ99_01905, MNQ99_12450.

Further reactions:
  OPC8-CoA <=> trans-2-Enoyl-OPC8-CoA. OPC8-CoA + FAD <=> trans-2-Enoyl-OPC8-CoA + FADH2 (R07888, EC 1.3.3.6). Catalysed by acyl-CoA oxidase: MNQ99_10695.
  3-Oxo-OPC8-CoA <=> OPC6-CoA. OPC6-CoA + Acetyl-CoA <=> CoA + 3-Oxo-OPC8-CoA (R07891, EC 2.3.1.16). Catalysed by acetyl-CoA acyltransferase: MNQ99_11550.
  OPC6-CoA <=> trans-2-Enoyl-OPC6-CoA. OPC6-CoA + FAD <=> trans-2-Enoyl-OPC6-CoA + FADH2 (R07892, EC 1.3.3.6). Catalysed by acyl-CoA oxidase: MNQ99_10695.
  3-Oxo-OPC6-CoA <=> OPC4-CoA. OPC4-CoA + Acetyl-CoA <=> CoA + 3-Oxo-OPC6-CoA (R07895, EC 2.3.1.16). Catalysed by acetyl-CoA acyltransferase: MNQ99_11550.
  OPC4-CoA <=> trans-2-Enoyl-OPC4-CoA. OPC4-CoA + FAD <=> trans-2-Enoyl-OPC4-CoA + FADH2 (R07896, EC 1.3.3.6). Catalysed by acyl-CoA oxidase: MNQ99_10695.
  3-Oxo-OPC4-CoA <=> (+)-7-Isojasmonic acid CoA. (+)-7-Isojasmonic acid CoA + Acetyl-CoA <=> CoA + 3-Oxo-OPC4-CoA (R07899, EC 2.3.1.16). Catalysed by acetyl-CoA acyltransferase: MNQ99_11550.
  Acetyl-CoA <=> Acetoacetyl-CoA. 2 Acetyl-CoA <=> CoA + Acetoacetyl-CoA (R00238, EC 2.3.1.16, 2.3.1.9). Catalysed by acetyl-CoA C-acetyltransferase: MNQ99_02580, MNQ99_05125, MNQ99_10685, MNQ99_17260, MNQ99_17640; acetyl-CoA acyltransferase: MNQ99_11550.
  2-Phosphoglycolate <=> Glycolate. 2-Phosphoglycolate + H2O <=> Glycolate + Orthophosphate (R01334, EC 3.1.3.18). Catalysed by phosphoglycolate phosphatase: MNQ99_02050, MNQ99_11030.
  Glycolate + Oxygen <=> Glyoxylate + Hydrogen peroxide (R00475, EC 1.1.3.15). Catalysed by glycolate dehydrogenase FAD-linked subunit: MNQ99_15945.
  Hydrogen peroxide <=> Oxygen. 2 Hydrogen peroxide <=> Oxygen + 2 H2O (R00009, EC 1.11.1.6). Catalysed by catalase: MNQ99_04790, MNQ99_16660.
  Glyoxylate + L-Glutamate <=> 2-Oxoglutarate + Glycine. Glycine + 2-Oxoglutarate <=> Glyoxylate + L-Glutamate (R00372, EC 2.6.1.-). Catalysed by 2-aminoadipate transaminase: MNQ99_01940.
  Glycine <=> L-Serine. 5,10-Methylenetetrahydrofolate + Glycine + H2O <=> Tetrahydrofolate + L-Serine (R00945, EC 2.1.2.1). Catalysed by glycine hydroxymethyltransferase: MNQ99_14230, MNQ99_15590.
  Glycine <=> Ammonia. Glycine + Tetrahydrofolate + NAD+ <=> 5,10-Methylenetetrahydrofolate + Ammonia + CO2 + NADH + H+ (R01221, EC 1.4.1.27). Catalysed by glycine cleavage system P protein (glycine dehydrogenase): gcvP (MNQ99_03465); dihydrolipoyl dehydrogenase: lpdA (MNQ99_11815); glycine cleavage system T protein (aminomethyltransferase): gcvT (MNQ99_03470); glycine cleavage system H protein: gcvH (MNQ99_12125).
  2-Methoxy-6-all-trans-polyprenyl-1,4-benzoquinol <=> 5-Methoxy-2-methyl-3-(all-trans-polyprenyl)benzene-1,4-diol. S-Adenosyl-L-methionine + 2-Methoxy-6-all-trans-polyprenyl-1,4-benzoquinol <=> S-Adenosyl-L-homocysteine + 5-Methoxy-2-methyl-3-(all-trans-polyprenyl)benzene-1,4-diol (R09737, EC 2.1.1.201). Catalysed by demethylmenaquinone methyltransferase / 2-methoxy-6-polyprenyl-1,4-benzoquinol methylase: MNQ99_04595.
  D-Fructose 6-phosphate <=> D-Mannose 6-phosphate. D-Mannose 6-phosphate <=> D-Fructose 6-phosphate (R00772, EC 5.3.1.8). Catalysed by mannose-6-phosphate isomerase: manA (MNQ99_13795).
  D-Mannose 6-phosphate <=> D-Mannose 1-phosphate (R01818, EC 5.4.2.8). Catalysed by phosphomannomutase: MNQ99_13365, manB (MNQ99_16230).
  D-Mannose 1-phosphate <=> GDP-mannose. GTP + D-Mannose 1-phosphate <=> Diphosphate + GDP-mannose (R00885, EC 2.7.7.13). Catalysed by mannose-1-phosphate guanylyltransferase: MNQ99_14070.
  Uroporphyrinogen III <=> Precorrin 2. 2 S-Adenosyl-L-methionine + Uroporphyrinogen III <=> 2 S-Adenosyl-L-homocysteine + Precorrin 2 (R03194, EC 2.1.1.107). Catalysed by uroporphyrinogen III methyltransferase / synthase: MNQ99_06620.
  Anthraniloyl-CoA <=> 2-Methylquinolin-4-ol. Anthraniloyl-CoA + 2 Malonyl-CoA <=> 2-Methylquinolin-4-ol + 3 CO2 + 3 CoA (R12049, EC 2.3.1.-). Catalysed by acyl carrier protein: MNQ99_08810, MNQ99_09525.
  Indoleglycerol phosphate <=> Indole. Indoleglycerol phosphate <=> Indole + D-Glyceraldehyde 3-phosphate (R02340, EC 4.2.1.20). Catalysed by tryptophan synthase alpha chain: trpA; tryptophan synthase beta chain: trpB.
  L-Methionine <=> S-Adenosyl-L-methionine. Orthophosphate + Diphosphate + S-Adenosyl-L-methionine <=> ATP + L-Methionine + H2O (R00177, EC 2.5.1.6). Catalysed by S-adenosylmethionine synthetase: metK (MNQ99_10055).
  O-Phospho-L-serine <=> N-[(2S)-2-Amino-2-carboxyethyl]-L-glutamate. O-Phospho-L-serine + L-Glutamate <=> N-[(2S)-2-Amino-2-carboxyethyl]-L-glutamate + Orthophosphate (R11705, EC 2.5.1.140). Catalysed by N-(2-amino-2-carboxyethyl)-L-glutamate synthase: sbnA (MNQ99_11155).
  L-Arogenate <=> L-Phenylalanine. L-Arogenate <=> L-Phenylalanine + H2O + CO2 (R00691, EC 4.2.1.51). Catalysed by prephenate dehydratase: pheA, MNQ99_03200.
  trans,trans-Farnesyl diphosphate <=> di-trans,poly-cis-Undecaprenyl diphosphate. trans,trans-Farnesyl diphosphate + 8 Isopentenyl diphosphate <=> di-trans,poly-cis-Undecaprenyl diphosphate + 8 Diphosphate (R06447, EC 2.5.1.31). Catalysed by undecaprenyl diphosphate synthase: MNQ99_10240.
  Acyl-carrier protein + Malonyl-CoA <=> Malonyl-[acyl-carrier protein]. Malonyl-CoA + Acyl-carrier protein <=> CoA + Malonyl-[acyl-carrier protein] (R01626, EC 2.3.1.39). Catalysed by [acyl-carrier-protein] S-malonyltransferase: MNQ99_08820.
  Acetyl-CoA <=> Malonyl-CoA. ATP + Acetyl-CoA + HCO3- <=> ADP + Orthophosphate + Malonyl-CoA (R00742, EC 6.4.1.2). Catalysed by acetyl-CoA carboxylase, biotin carboxylase subunit: accC (MNQ99_17200), accC (MNQ99_18880); acetyl-CoA carboxylase biotin carboxyl carrier protein: MNQ99_17195, MNQ99_18715, accB (MNQ99_18875); acetyl-CoA/propionyl-CoA/long-chain acyl-CoA carboxylase, biotin carboxylase, biotin carboxyl carrier protein: MNQ99_13320.
  Acetaldehyde <=> Acetate. Acetaldehyde + NAD+ + H2O <=> Acetate + NADH + H+ (R00710, EC 1.2.1.3). Catalysed by aldehyde dehydrogenase (NAD+): MNQ99_06115, MNQ99_16480.
  Acetate <=> Acetyl-CoA. ATP + Acetate + CoA <=> AMP + Diphosphate + Acetyl-CoA (R00235, EC 6.2.1.1). Catalysed by acetyl-CoA synthetase: acs (MNQ99_04140), acsA (MNQ99_09545), acs (MNQ99_18100).
  Propanoyl-CoA + Acetyl-CoA <=> 2-Methylacetoacetyl-CoA. Propanoyl-CoA + Acetyl-CoA <=> CoA + 2-Methylacetoacetyl-CoA (R00927, EC 2.3.1.16). Catalysed by acetyl-CoA acyltransferase: MNQ99_11550.
